Primary bile acid biosynthesis in Lactiplantibacillus plantarum
Subsystem of Lactobacillus plantarum strain RI-011 (Tjmoutinho/Lactobacillus), a genome-scale metabolic model of Lactiplantibacillus plantarum. It holds 6 reactions and 5 genes.
The model file names no subsystems; reactions are grouped by the subsystem or pathway that their identifiers have in BiGG, VMH, KEGG or MetaCyc, so a group may be only a fragment of its pathway.

reaction | equation | compartment | EC | gene rule | PMID
rxn02796_c: chenodeoxycholoyltaurine amidohydrolase | H2O + Taurochenodeoxycholate <-> Taurine + Chenodiol | cytosol | 3.5.1.24, 3.5.1.74 | 1590_._360_._peg_._1651 | -
rxn02015_c: Taurocholate amidohydrolase | H2O + Taurocholate <-> Taurine + Cholate | cytosol | 3.5.1.24 | 1590_._360_._peg_._1651 | -
rxn04068_c: Glycocholate amidohydrolase | H2O + Glycocholate <-> Glycine + Cholate | cytosol | 3.5.1.24 | 1590_._360_._peg_._1651 | -
rxn02795_c: Glycochenodeoxycholate amidohydrolase | H2O + Glycochenodeoxycholate <-> Glycine + Chenodiol | cytosol | 3.5.1.24 | 1590_._360_._peg_._1651 | -
rxn02639_c: 3alpha,7alpha,12alpha-trihydroxy-5beta-cholanoyl-CoA:propanoyl-CoA C-acyltransferase | Propionyl-CoA + Choloyl-CoA <-> CoA + 3alpha,7alpha,12alpha-Trihydroxy-5beta-24-oxocholestanoyl-CoA | cytosol | 2.3.1.176 | 1590_._360_._peg_._1043 or 1590_._360_._peg_._1174 or 1590_._360_._peg_._1358 or 1590_._360_._peg_._868 | -
rxn14138_c: Propanoyl-CoA:acetyl-CoA C-acyltransferase | Propionyl-CoA + Chenodeoxycholoyl-CoA <-> CoA + 3alpha,7alpha-Dihydroxy-5beta-24-oxocholestanoyl-CoA | cytosol | 2.3.1.176 | 1590_._360_._peg_._1043 or 1590_._360_._peg_._1174 or 1590_._360_._peg_._1358 or 1590_._360_._peg_._868 | -

Genes: 1590_._360_._peg_._1651, 1590_._360_._peg_._1043, 1590_._360_._peg_._1174, 1590_._360_._peg_._1358, 1590_._360_._peg_._868